AGORA2 Staphylococcus aureus M1321: Drug metabolism
Organism: Staphylococcus aureus M1321
4 reactions and 3 genes.

1. 5-aminosalicylic acid acetylation (AC5ASAe)
   5-Aminosalicylic Acid (Mesalamine) [extracellular space] + Acetyl-CoA [cytosol] => N-Acetyl-5-Aminosalicylic Acid [extracellular space] + CoA [cytosol]
   Genes: 1158487.3.2703_49.peg

2. Glycerone Phosphate Phosphohydrolase (Fostamatinib) (ALKP_R788e)
   O2 [extracellular space] + R788 (Fostamatinib) [extracellular space] => CO2 [extracellular space] + H+ [cytosol] + phosphate [cytosol] + R406 [extracellular space]
   Genes: 1158487.3.2633.peg

3. Cytidine Deaminase (Gemcitabine) (DFDCYTDD)
   Gemcitabine + H2O + H+ => 2,2-Difluorodeoxyuridine + Ammonium  (cytosol)
   Genes: 1158487.3.1609.peg

4. 5-aminosalicylic acid acetylation (ISNZDAe)
   Acetyl-CoA [cytosol] + Isoniazid [extracellular space] <=> N-Acetylisoniazid [extracellular space] + CoA [cytosol]
   Genes: 1158487.3.2703_49.peg